SRR9275276.asm1 (Gibbons-Lab/2021_microbiome_course_data): Nitrogen metabolism
Organism: an organism or community that the file does not name
15 reactions and 11 genes.
The model file names no subsystems; reactions are grouped by the subsystem or pathway that their identifiers have in BiGG, VMH, KEGG or MetaCyc, so a group may be only a fragment of its pathway.

1. Agmatine deaminase (AGMDA), EC 3.5.3.12
   Agmatine + H2O => N-Carbamoylputrescine + Ammonium  (cytosol)
   Genes: k141_78_10

2. N-carbamoylputrescine amidohydrolase (CBPAH)
   N-Carbamoylputrescine + 2 H2O + H+ => Bicarbonate + Ammonium + Putrescine  (cytosol)
   Genes: k141_78_9

3. Allantoinase (ALLTN), EC 3.5.2.5
   Allantoin + H2O => Allantoate + H+  (cytosol)
   Genes: k141_89_66

4. Glycine cleavage system, cytosol (GLYCL_2), EC 1.4.4.2, 1.8.1.4, 2.1.2.10
   CO2 + 5,10-Methylenetetrahydrofolate + NADH + Ammonium => Glycine + NAD+ + 5,6,7,8-Tetrahydrofolate  (cytosol)
   Genes: k141_89_117

5. Carboxylic acid dissociation (H2CO3D)
   CO2 + H2O <=> Carbonic acid  (cytosol)
   Genes: k141_13_44

6. NADH:flavorubredoxin oxidoreductase (NHFRBO), EC 1.7.1.14
   H+ + NADH + 2 Nitric oxide => H2O + Nitrous oxide + NAD+  (cytosol)
   Genes: k141_56_90 or (k141_56_90 and k141_9_27)

7. Nitrous oxide reductase (nadh) (N2OR), EC 1.7.99.6
   H+ + Nitrous oxide + NADH => H2O + Nitrogen + NAD+  (cytosol)
   Genes: k141_28_18

8. Nitrite Reductase (NADPH) (NTRIR2y), EC 1.7.1.4
   5 H+ + 3 NADPH + Nitrite => 2 H2O + 3 NADP+ + Ammonium  (cytosol)
   Genes: k141_9_27

9. Nitrite Reductase (Ubiquinole-8, periplasm) (NTRIR3pp)
   2 H+ [periplasm] + Nitrite [periplasm] + 3 Ubiquinol-8 [cytosol] => 2 H2O [periplasm] + Ammonium [periplasm] + 3 Ubiquinone-8 [cytosol]
   Genes: k141_28_24

10. Nitrite Reductase (Menaquinole-8, periplasm) (NTRIR4pp)
   2 H+ [periplasm] + 3 Menaquinol 8 [cytosol] + Nitrite [periplasm] => 2 H2O [periplasm] + 3 Menaquinone 8 [cytosol] + Ammonium [periplasm]
   Genes: k141_28_24

11. Nitrite reductase (NADH) (NTRIRx)
   4 H+ + 3 NADH + Nitrite => H2O + 3 NAD+ + Ammonium hydroxide  (cytosol)
   Genes: k141_9_27

12. Nitrite reductase (NADPH) (NTRIRy), EC 1.7.1.4
   4 H+ + 3 NADPH + Nitrite => H2O + 3 NADP+ + Ammonium hydroxide  (cytosol)
   Genes: k141_9_27

13. Ureidoglycolate hydrolase (UGLYCH), EC 3.5.1.116, 3.5.3.19
   H2O + 2 H+ + (-)-Ureidoglycolate => CO2 + Glyoxylate + 2 Ammonium  (cytosol)

14. Glutamate dehydrogenase (NAD) (GDH1), EC 1.4.1.2, 1.4.1.3, 1.4.1.4
   L-Glutamate + H2O + NAD+ <=> 2-Oxoglutarate + 2 H+ + NADH + Ammonia  (cytosol)
   Genes: k141_33_24

15. L-glutamate ferredoxin oxidoreductase (GLMS_syn), EC 1.4.7.1
   2-Oxoglutarate + 2 Reduced ferredoxin + L-Glutamine + 2 H+ => 2 Oxidized ferredoxin + 2 L-Glutamate  (cytosol)
   Genes: k141_78_103

Genes: k141_78_10, k141_89_66, k141_78_9, k141_33_24, k141_78_103, k141_89_117, k141_13_44, k141_28_18, k141_56_90, k141_9_27, k141_28_24